Transport, extracellular in Staphylococcus aureus subsp aureus IS 99 (part 2 of 2)
Subsystem of AGORA2 Staphylococcus aureus subsp aureus IS 99, a genome-scale metabolic model of Staphylococcus aureus subsp aureus IS 99, version 2.01. It holds 180 reactions and 141 genes.

reaction | equation | compartment | EC | gene rule | PMID
Glycyl-L-proline transport via ABC system | ATP [cytosol] + Glycylproline [extracellular space] + H2O [cytosol] → ADP [cytosol] + Glycylproline [cytosol] + H+ [cytosol] + phosphate [cytosol] | several | - | (IS99_RS16350 or IS99_RS16330) or (IS99_RS16320 or IS99_RS16360) or (IS99_RS16335 or IS99_RS16355) or IS99_RS05555 or (IS99_RS16345 or IS99_RS07005) | -
Glycyl-L-tyrosine transport via ABC system | ATP [cytosol] + Glycyl-L-tyrosine [extracellular space] + H2O [cytosol] → ADP [cytosol] + Glycyl-L-tyrosine [cytosol] + H+ [cytosol] + phosphate [cytosol] | several | - | (IS99_RS16350 or IS99_RS16330) or (IS99_RS16320 or IS99_RS16360) or (IS99_RS16355 or IS99_RS16335) or IS99_RS05555 or (IS99_RS16345 or IS99_RS07005) | -
Glycine Reversible Transport via Proton Symport | Glycine [extracellular space] + H+ [extracellular space] ⇌ Glycine [cytosol] + H+ [cytosol] | several | - | 904780.3.2496_7.peg | -
H2O Transport via Diffusion | H2O [extracellular space] ⇌ H2O [cytosol] | several | - | - | -
h2s transport (diffusion) | Hydrogen sulfide [extracellular space] ⇌ Hydrogen sulfide [cytosol] | several | - | - | -
Heme transport via ABC system | ATP [cytosol] + H2O [cytosol] + Protoheme [extracellular space] → ADP [cytosol] + H+ [cytosol] + Protoheme [cytosol] + phosphate [cytosol] | several | 3.6.3.41 | IS99_RS16640 and IS99_RS16645 and (IS99_RS16105 or IS99_RS16650 or IS99_RS07615) | -
Mercury (Hg+2) ABC transporter | ATP [cytosol] + H2O [cytosol] + Hg2+ [cytosol] → ADP [cytosol] + H+ [cytosol] + Hg2+ [extracellular space] + phosphate [cytosol] | several | - | IS99_RS13890 | -
Transport of L-Histidine by Y+ Transporter | L-histidine [cytosol] ⇌ L-histidine [extracellular space] | several | - | 904780.3.1521_16.peg | -
L-isoleucine reversible transport via proton symport | H+ [extracellular space] + L-isoleucine [extracellular space] ⇌ H+ [cytosol] + L-isoleucine [cytosol] | several | - | IS99_RS06645 or IS99_RS14860 or IS99_RS07265 | -
Transport of L-Isoleucine  via Sodium Symport | L-isoleucine [extracellular space] + Sodium [extracellular space] → L-isoleucine [cytosol] + Sodium [cytosol] | several | - | 904780.3.2032_27.peg or 904780.3.477_27.peg | -
Inosine Transport in via Proton Symport, Reversible | H+ [extracellular space] + Inosine [extracellular space] ⇌ H+ [cytosol] + Inosine [cytosol] | several | - | IS99_RS18765 | -
Lactose transport via PEP:Pyr PTS | Lactose [extracellular space] + Phosphoenolpyruvate [cytosol] → Lactose 6-phosphate [cytosol] + Pyruvate [cytosol] | several | 2.8.3.1 | IS99_RS11475 or IS99_RS11480 or IS99_RS11475 | -
L-leucine reversible transport via proton symport | H+ [extracellular space] + L-leucine [extracellular space] ⇌ H+ [cytosol] + L-leucine [cytosol] | several | - | IS99_RS06645 or IS99_RS14860 or IS99_RS07265 | -
Transport of L-Leucine via Sodium Symport | L-leucine [extracellular space] + Sodium [extracellular space] → L-leucine [cytosol] + Sodium [cytosol] | several | - | 904780.3.2032_27.peg or 904780.3.477_27.peg | -
L-lysine transport out via proton antiport (cytoplasm to extracellular) | H+ [extracellular space] + L-lysine [cytosol] → H+ [cytosol] + L-lysine [extracellular space] | several | - | IS99_RS04735 | -
L-Lactate Reversible Transport via Proton Symport | H+ [extracellular space] + L-lactate [extracellular space] ⇌ H+ [cytosol] + L-lactate [cytosol] | several | - | IS99_RS12850 or IS99_RS12380 | -
na1[c]/malate symporter | L-malate [extracellular space] + Sodium [extracellular space] ⇌ L-malate [cytosol] + Sodium [cytosol] | several | - | IS99_RS10455 | -
L-malate reversible transport via proton symport | H+ [extracellular space] + L-malate [extracellular space] ⇌ H+ [cytosol] + L-malate [cytosol] | several | - | IS99_RS10455 | -
maltohexaose transport via ABC system | ATP [cytosol] + H2O [cytosol] + Maltohexaose [extracellular space] → ADP [cytosol] + H+ [cytosol] + Maltohexaose [cytosol] + phosphate [cytosol] | several | - | IS99_RS07120 or IS99_RS07115 or IS99_RS07130 or IS99_RS07125 | -
Maltotriose transport via ABC system | ATP [cytosol] + H2O [cytosol] + maltotriose [extracellular space] → ADP [cytosol] + H+ [cytosol] + maltotriose [cytosol] + phosphate [cytosol] | several | 3.6.3 | IS99_RS07125 and IS99_RS07120 and IS99_RS07130 and IS99_RS07115 | -
maltose transport via ABC system | ATP [cytosol] + H2O [cytosol] + Maltose [extracellular space] → ADP [cytosol] + H+ [cytosol] + Maltose [cytosol] + phosphate [cytosol] | several | 3.6.3.19 | IS99_RS07130 or IS99_RS07130 or (IS99_RS07115 and IS99_RS07120 and IS99_RS07125) | -
maltose transport via PEP:Pyr PTS | Maltose [extracellular space] + Phosphoenolpyruvate [cytosol] → Maltose 6-phosphate [cytosol] + Pyruvate [cytosol] | several | - | IS99_RS06970 and unknown gene and IS99_RS10100 and IS99_RS06970 | -
Mannose-6-phosphate transport via phosphate antiport | D-Mannose 6-phosphate [extracellular space] + 2 phosphate [cytosol] → D-Mannose 6-phosphate [cytosol] + 2 phosphate [extracellular space] | several | - | IS99_RS07090 | -
mannose transport via ABC transporter | ATP [cytosol] + H2O [cytosol] + D-Mannose [extracellular space] → ADP [cytosol] + H+ [cytosol] + D-Mannose [cytosol] + phosphate [cytosol] | several | - | - | -
D-mannose transport via PEP:Pyr PTS | D-Mannose [extracellular space] + Phosphoenolpyruvate [cytosol] → D-Mannose 6-phosphate [cytosol] + Pyruvate [cytosol] | several | - | IS99_RS10190 and IS99_RS10190 and unknown gene and IS99_RS10190 and IS99_RS10100 | -
L-methionyl-L-alanine transport via ABC system | ATP [cytosol] + H2O [cytosol] + L-methionyl-L-alanine [extracellular space] → ADP [cytosol] + H+ [cytosol] + L-methionyl-L-alanine [cytosol] + phosphate [cytosol] | several | - | (IS99_RS16330 or IS99_RS16350) or (IS99_RS16320 or IS99_RS16360) or (IS99_RS16355 or IS99_RS16335) or IS99_RS05555 or (IS99_RS16345 or IS99_RS07005) | -
D-methionine transport via ABC system | ATP [cytosol] + H2O [cytosol] + D-Methionine [extracellular space] → ADP [cytosol] + H+ [cytosol] + D-Methionine [cytosol] + phosphate [cytosol] | several | - | (IS99_RS04660 or IS99_RS05960) and (IS99_RS05965 or IS99_RS04665) and unknown gene | -
L-methionine S-oxide transport via ABC system | ATP [cytosol] + H2O [cytosol] + L-Methionine Sulfoxide [extracellular space] → ADP [cytosol] + H+ [cytosol] + L-Methionine Sulfoxide [cytosol] + phosphate [cytosol] | several | - | (IS99_RS05960 or IS99_RS04660) and unknown gene and (IS99_RS05965 or IS99_RS04665) | -
L-methionine R-oxide transport via ABC system | ATP [cytosol] + H2O [cytosol] + L-methionine-R-sulfoxide [extracellular space] → ADP [cytosol] + H+ [cytosol] + L-methionine-R-sulfoxide [cytosol] + phosphate [cytosol] | several | - | unknown gene and (IS99_RS04665 or IS99_RS05965) and (IS99_RS04660 or IS99_RS05960) | -
L-methionine transport via ABC system | ATP [cytosol] + H2O [cytosol] + L-methionine [extracellular space] → ADP [cytosol] + H+ [cytosol] + L-methionine [cytosol] + phosphate [cytosol] | several | - | 904780.3.1187_28.peg or 904780.3.1189_26.peg or 904780.3.119_23.peg or 904780.3.346_23.peg | -
L-methionine reversible transport via proton symport | H+ [extracellular space] + L-methionine [extracellular space] ⇌ H+ [cytosol] + L-methionine [cytosol] | several | - | 904780.3.1531.peg | -
Menaquinone Secretion/ Uptake (Menaquinone 8) | Menaquinone 8 [cytosol] ⇌ Menaquinone 8 [extracellular space] | several | - | - | -
mannitol transport via PEP:Pyr PTS | D-Mannitol [extracellular space] + Phosphoenolpyruvate [cytosol] → D-Mannitol 1-phosphate [cytosol] + Pyruvate [cytosol] | several | - | unknown gene and IS99_RS04325 and unknown genes and IS99_RS10100 | -
manganese transport via ABC system | ATP [cytosol] + H2O [cytosol] + Mn2+ [extracellular space] → ADP [cytosol] + H+ [cytosol] + Mn2+ [cytosol] + phosphate [cytosol] | several | 3.6.3.35 | IS99_RS13585 and IS99_RS13575 and unknown gene and IS99_RS13580 | -
manganese transport in via proton symport | H+ [extracellular space] + Mn2+ [extracellular space] → H+ [cytosol] + Mn2+ [cytosol] | several | - | IS99_RS09990 | -
Menaquinone 7 secretion | Menaquinone 7 [cytosol] → Menaquinone 7 [extracellular space] | several | - | - | -
Nicotinic acid transport by proton symport reversible | H+ [cytosol] + Nicotinate [cytosol] ⇌ H+ [extracellular space] + Nicotinate [extracellular space] | several | - | - | -
sodium transport out via proton antiport | H+ [extracellular space] + Sodium [cytosol] → H+ [cytosol] + Sodium [extracellular space] | several | - | (IS99_RS16710 or IS99_RS05390 or IS99_RS16250) or ((IS99_RS16250 or IS99_RS05390 or IS99_RS16710) and IS99_RS12035) | -
Nicotinamide transport by proton symport reversible | H+ [cytosol] + Nicotinamide [cytosol] ⇌ H+ [extracellular space] + Nicotinamide [extracellular space] | several | - | - | -
Transport of Ammonium ion | Ammonium [extracellular space] ⇌ Ammonium [cytosol] | several | 3.2.1.18 | - | -
nickel transport via ABC system | ATP [cytosol] + H2O [cytosol] + nickel [extracellular space] → ADP [cytosol] + H+ [cytosol] + nickel [cytosol] + phosphate [cytosol] | several | 3.6.3.24 | IS99_RS10470 | -
nitrate transport in via proton symport | H+ [extracellular space] + Nitrate [extracellular space] → H+ [cytosol] + Nitrate [cytosol] | several | - | IS99_RS05095 | -
nitrate transport in via nitrite antiport | Nitrite [cytosol] + Nitrate [extracellular space] → Nitrite [extracellular space] + Nitrate [cytosol] | several | - | 904780.3.192_15.peg | -
O2 transport in via diffusion | O2 [extracellular space] → O2 [cytosol] | several | - | - | -
Lead (Pb+2) ABC transporter | ATP [cytosol] + H2O [cytosol] + Lead [cytosol] → ADP [cytosol] + H+ [cytosol] + Lead [extracellular space] + phosphate [cytosol] | several | - | IS99_RS13890 | -
pimelate transport via diffusion, reversible | Pimelate [extracellular space] ⇌ Pimelate [cytosol] | several | - | - | -
phosphate transport via ABC system | ATP [cytosol] + H2O [cytosol] + phosphate [extracellular space] → ADP [cytosol] + H+ [cytosol] + 2 phosphate [cytosol] | several | 3.6.3.27 | IS99_RS14755 and IS99_RS14750 and IS99_RS14760 and IS99_RS14765 | -
PIt6b irreversible | H+ [extracellular space] + phosphate [extracellular space] → H+ [cytosol] + phosphate [cytosol] | several | - | IS99_RS15890 | -
PIt7ir | 3 Sodium [extracellular space] + phosphate [extracellular space] → 3 Sodium [cytosol] + phosphate [cytosol] | several | - | IS99_RS12875 | -
Pantothenate sodium symporter | Sodium [extracellular space] + (R)-Pantothenate [extracellular space] → Sodium [cytosol] + (R)-Pantothenate [cytosol] | several | - | 904780.3.1317_1.peg | -
Diphosphate export via proton symport | H+ [cytosol] + Diphosphate [cytosol] → H+ [extracellular space] + Diphosphate [extracellular space] | several | - | IS99_RS15890 | -
Transport of Proline via Pat4 | L-proline [extracellular space] ⇌ L-proline [cytosol] | several | - | IS99_RS16990 | -
L proline transport in via proton symport | H+ [extracellular space] + L-proline [extracellular space] → H+ [cytosol] + L-proline [cytosol] | several | - | IS99_RS16990 | -
Na+/Proline-L Symporter | Sodium [extracellular space] + L-proline [extracellular space] → Sodium [cytosol] + L-proline [cytosol] | several | - | IS99_RS11075 | -
Putrescine-ABC transport | ATP [cytosol] + H2O [cytosol] + Putrescine [extracellular space] → ADP [cytosol] + H+ [cytosol] + phosphate [cytosol] + Putrescine [cytosol] | several | 3.6.3.31 | unknown genes and IS99_RS10010 and IS99_RS10015 and unknown gene and IS99_RS10005 and IS99_RS10020 | -
riboflavin transport in via proton symport reversible | H+ [extracellular space] + Riboflavin [extracellular space] ⇌ H+ [cytosol] + Riboflavin [cytosol] | several | - | IS99_RS09325 | -
salicin transport via PEP:Pyr PTS | Phosphoenolpyruvate [cytosol] + Salicin [extracellular space] → Pyruvate [cytosol] + Salicin 6-phosphate [cytosol] | several | - | unknown genes and IS99_RS10100 and unknown genes | -
D sorbitol transport via PEPPyr PTS | Phosphoenolpyruvate [cytosol] + D-glucitol [extracellular space] → Pyruvate [cytosol] + D-Sorbitol 6-phosphate [cytosol] | several | - | IS99_RS10100 and unknown genes | -
L-serine reversible transport via proton symport | H+ [extracellular space] + L-serine [extracellular space] ⇌ H+ [cytosol] + L-serine [cytosol] | several | - | IS99_RS17250 or IS99_RS05385 | -
Siroheme transport via ABC system | ATP [cytosol] + H2O [cytosol] + Siroheme [extracellular space] → ADP [cytosol] + H+ [cytosol] + phosphate [cytosol] + Siroheme [cytosol] | several | - | - | -
sulfate transport in via proton symport | H+ [extracellular space] + sulfate [extracellular space] ⇌ H+ [cytosol] + sulfate [cytosol] | several | - | - | -
spermidine transport via ABC system | ATP [cytosol] + H2O [cytosol] + Spermidine [extracellular space] → ADP [cytosol] + H+ [cytosol] + phosphate [cytosol] + Spermidine [cytosol] | several | 3.6.3.31 | unknown gene and IS99_RS10010 and unknown gene and IS99_RS10015 and unknown gene and IS99_RS10005 and IS99_RS10020 | -
succinate transport via proton symport | H+ [extracellular space] + Succinate [extracellular space] ⇌ H+ [cytosol] + Succinate [cytosol] | several | - | - | -
sucrose transport via PEP:Pyr PTS | Phosphoenolpyruvate [cytosol] + Sucrose [extracellular space] → Pyruvate [cytosol] + Sucrose 6-phosphate [cytosol] | several | 2.7.1.69 | IS99_RS12445 and IS99_RS12445 and IS99_RS10100 and unknown gene | -
Thymidine Transport in via Proton Symport Reversible | H+ [extracellular space] + Thymidine [extracellular space] ⇌ H+ [cytosol] + Thymidine [cytosol] | several | - | IS99_RS18765 | -
Thymidine Transport in via Sodium Symport | Sodium [extracellular space] + Thymidine [extracellular space] → Sodium [cytosol] + Thymidine [cytosol] | several | - | IS99_RS06605 | -
thiamine transport via ABC system | ATP [cytosol] + H2O [cytosol] + Thiamin [extracellular space] → ADP [cytosol] + H+ [cytosol] + phosphate [cytosol] + Thiamin [cytosol] | several | - | - | -
Thiamine Transprot (Passive - Red Blood Cell) | Thiamin [extracellular space] ⇌ Thiamin [cytosol] | several | - | - | -
Trimethylamine N-oxide transport via proton symport, reversible | H+ [extracellular space] + Trimethylamine N-oxide [extracellular space] ⇌ H+ [cytosol] + Trimethylamine N-oxide [cytosol] | several | - | - | -
Trimethylamine transport via proton symport, reversible | H+ [extracellular space] + trimethylamine [extracellular space] ⇌ H+ [cytosol] + trimethylamine [cytosol] | several | - | - | -
trehalose transport via PEP:Pyr PTS | Phosphoenolpyruvate [cytosol] + Trehalose [extracellular space] → Pyruvate [cytosol] + alpha,alpha-Trehalose 6-phosphate [cytosol] | several | 2.7.1.69 | IS99_RS05905 and unknown gene and IS99_RS10100 and IS99_RS05905 | -
uracil transport in via proton symport | H+ [extracellular space] + uracil [extracellular space] → H+ [cytosol] + uracil [cytosol] | several | - | IS99_RS18300 | -
Urea Transport via Facilitate Diffusion | Urea [extracellular space] ⇌ Urea [cytosol] | several | - | IS99_RS11960 | -
Uridine Transport in via Proton Symport Reversible | H+ [extracellular space] + Uridine [extracellular space] ⇌ H+ [cytosol] + Uridine [cytosol] | several | - | IS99_RS18765 | -
Uridine Transport in via Sodium Symport | Sodium [extracellular space] + Uridine [extracellular space] → Sodium [cytosol] + Uridine [cytosol] | several | - | IS99_RS06605 | -
L-valine reversible transport via proton symport | H+ [extracellular space] + L-valine [extracellular space] ⇌ H+ [cytosol] + L-valine [cytosol] | several | - | IS99_RS06645 or IS99_RS14860 or IS99_RS07265 | -
L-Valine Transport in via Sodium Symport | Sodium [extracellular space] + L-valine [extracellular space] → Sodium [cytosol] + L-valine [cytosol] | several | - | 904780.3.2032_27.peg or 904780.3.477_27.peg | -
xanthine transport in via proton symport | H+ [extracellular space] + Xanthine [extracellular space] → H+ [cytosol] + Xanthine [cytosol] | several | - | 904780.3.395.peg | -
zinc transport via ABC system | ATP [cytosol] + H2O [cytosol] + Zinc [extracellular space] → ADP [cytosol] + H+ [cytosol] + phosphate [cytosol] + Zinc [cytosol] | several | 3.6.3.5 | IS99_RS08565 and unknown gene and IS99_RS08570 | -
Major Facilitator (Mfs) Tcdb:2.A.18.6.3 | L-glutamate [extracellular space] + Sodium [extracellular space] → L-glutamate [cytosol] + Sodium [cytosol] | several | - | IS99_RS12260 | -
Free Diffusion | formaldehyde [extracellular space] ⇌ formaldehyde [cytosol] | several | - | - | -
Major Facilitator(MFS) TCDB:2.A.1.14.6 | Chloride [extracellular space] ⇌ Chloride [cytosol] | several | - | - | -
Adenosylcobalamin transport via ABC system | Adenosylcobalamin [extracellular space] + ATP [cytosol] + H2O [cytosol] → Adenosylcobalamin [cytosol] + ADP [cytosol] + H+ [cytosol] + phosphate [cytosol] | several | - | 904780.3.2384_55.peg or 904780.3.2415_55.peg | -
release of B12 by simple diffusion, reversible | Adenosylcobalamin [cytosol] ⇌ Adenosylcobalamin [extracellular space] | several | - | - | -
Cob(1)alamin transport via ABC system | ATP [cytosol] + Cob(I)alamin [extracellular space] + H2O [cytosol] → ADP [cytosol] + Cob(I)alamin [cytosol] + H+ [cytosol] + phosphate [cytosol] | several | 3.6.3.33 | - | -
Cobalamin secretion | Cob(I)alamin [cytosol] → Cob(I)alamin [extracellular space] | several | - | - | -
Copper transport via ABC system | ATP [cytosol] + Cu2+ [extracellular space] + H2O [cytosol] → ADP [cytosol] + Cu2+ [cytosol] + H+ [cytosol] + phosphate [cytosol] | several | 3.6.3.4 | IS99_RS13890 | -
Copper export via ATPase | ATP [cytosol] + Cu2+ [cytosol] + H2O [cytosol] → ADP [cytosol] + Cu2+ [extracellular space] + H+ [cytosol] + phosphate [cytosol] | several | 3.6.3, 3.6.3.4 | IS99_RS13890 | -
H+/K+ Gastric/Non-Gastric P-ATPase And ABC ATPase | ATP [cytosol] + H2O [cytosol] + potassium [extracellular space] → ADP [cytosol] + H+ [extracellular space] + potassium [cytosol] + phosphate [cytosol] | several | 3.6.3.10, 3.6.3.12 | (IS99_RS13035 or IS99_RS15305) or (IS99_RS13040 or IS99_RS15310) or IS99_RS15300 | -
potassium transport via uniport reversible (facilitated diffusion) | potassium [extracellular space] ⇌ potassium [cytosol] | several | - | - | -
potassium proton antiporter irreversible | H+ [extracellular space] + potassium [cytosol] → H+ [cytosol] + potassium [extracellular space] | several | - | IS99_RS10080 | -
ammonium transport out via K+ antiport | potassium [cytosol] + Ammonium [extracellular space] → potassium [extracellular space] + Ammonium [cytosol] | several | - | IS99_RS09710 | -
magnesium transport via ABC system | ATP [cytosol] + H2O [cytosol] + magnesium [extracellular space] → ADP [cytosol] + H+ [cytosol] + magnesium [cytosol] + phosphate [cytosol] | several | 3.6.3.2 | - | -
magnesium transport in/out via permease (no H+) | magnesium [cytosol] ⇌ magnesium [extracellular space] | several | - | IS99_RS12440 or IS99_RS12270 | -
D-ribose transport out via ABC system | ATP [cytosol] + H2O [cytosol] + D-ribose [cytosol] → ADP [cytosol] + H+ [cytosol] + phosphate [cytosol] + D-ribose [extracellular space] | several | - | unknown gene and IS99_RS06825 and unknown genes | -
D-ribose transport via ABC system | ATP [cytosol] + H2O [cytosol] + D-ribose [extracellular space] → ADP [cytosol] + H+ [cytosol] + phosphate [cytosol] + D-ribose [cytosol] | several | 3.6.3.17 | unknown genes and IS99_RS06825 and unknown gene) or IS99_RS06820 | -